H_sapiens_RECON1 (ankueken/SCC): Oxidative Phosphorylation (part 5 of 7)
Organism: an organism or community that the file does not name
18 reactions and 117 genes.

- Enzyme_GPR_3_complex → H2O [mitochondrion] + 3 H+ [mitochondrion] + ATP [mitochondrion] + Enzyme_GPR_3. ATP synthase (four protons for one ATP) (EC 3.6.3.14), encoded by ((513_AT1 and 498_AT2 and 506_AT1 and 509_AT2 and 514_AT1) or (498_AT2 and 513_AT2 and 514_AT2 and 506_AT1 and 509_AT2) or (513_AT1 and 509_AT1 and 498_AT1 and 514_AT2 and 506_AT1) or (498_AT2 and 513_AT2 and 506_AT1 and 509_AT2 and 514_AT1) or (513_AT2 and 498_AT1 and 514_AT2 and 506_AT1 and 509_AT2) or (513_AT1 and 498_AT1 and 506_AT1 and 509_AT2 and 514_AT1) or (513_AT1 and 498_AT2 and 514_AT2 and 506_AT1 and 509_AT2) or (513_AT1 and 498_AT2 and 509_AT1 and 506_AT1 and 514_AT1) or (498_AT2 and 509_AT1 and 513_AT2 and 506_AT1 and 514_AT1) or (513_AT2 and 498_AT1 and 506_AT1 and 509_AT2 and 514_AT1) or (513_AT2 and 514_AT2 and 506_AT1 and 509_AT2 and 498_AT3) or (513_AT2 and 506_AT1 and 509_AT2 and 498_AT3 and 514_AT1) or (513_AT1 and 509_AT1 and 506_AT1 and 498_AT3 and 514_AT1) or (509_AT1 and 513_AT2 and 514_AT2 and 506_AT1 and 498_AT3) or (513_AT1 and 498_AT2 and 509_AT1 and 514_AT2 and 506_AT1) or (513_AT1 and 498_AT1 and 514_AT2 and 506_AT1 and 509_AT2) or (513_AT1 and 509_AT1 and 498_AT1 and 506_AT1 and 514_AT1) or (513_AT1 and 506_AT1 and 509_AT2 and 498_AT3 and 514_AT1) or (509_AT1 and 513_AT2 and 506_AT1 and 498_AT3 and 514_AT1) or (513_AT1 and 514_AT2 and 506_AT1 and 509_AT2 and 498_AT3) or (509_AT1 and 513_AT2 and 498_AT1 and 506_AT1 and 514_AT1) or (513_AT1 and 509_AT1 and 514_AT2 and 506_AT1 and 498_AT3) or (498_AT2 and 509_AT1 and 513_AT2 and 514_AT2 and 506_AT1) or (509_AT1 and 513_AT2 and 498_AT1 and 514_AT2 and 506_AT1)) and ((4905_AT1 and 516_AT2 and 521_AT1 and 515_AT1 and 10632_AT1 and 10476_AT1 and 9551_AT3 and 522_AT5) or (518_AT3 and 4905_AT1 and 515_AT2 and 10476_AT2 and 521_AT1 and 10632_AT1 and 9551_AT3 and 522_AT3) or (4905_AT1 and 515_AT2 and 10476_AT2 and 521_AT1 and 10632_AT1 and 517_AT2 and 9551_AT2 and 522_AT3) or (4905_AT1 and 521_AT1 and 515_AT1 and 10632_AT1 and 10476_AT1 and 522_AT5 and 518_AT2 and 9551_AT2) or (4905_AT1 and 515_AT2 and 10476_AT2 and 516_AT2 and 521_AT1 and 10632_AT1 and 9551_AT3 and 522_AT5) or (518_AT3 and 4905_AT1 and 9551_AT1 and 515_AT2 and 10476_AT2 and 521_AT1 and 10632_AT1 and 522_AT4) or (4905_AT1 and 9551_AT1 and 522_AT2 and 515_AT2 and 521_AT1 and 10632_AT1 and 10476_AT1 and 518_AT2) or (518_AT3 and 4905_AT1 and 515_AT3 and 521_AT1 and 10632_AT1 and 10476_AT1 and 522_AT4 and 9551_AT2) or (4905_AT1 and 515_AT3 and 522_AT2 and 521_AT1 and 10632_AT1 and 10476_AT1 and 9551_AT3 and 518_AT2) or (4905_AT1 and 9551_AT1 and 10476_AT2 and 522_AT1 and 516_AT2 and 521_AT1 and 515_AT1 and 10632_AT1) or (517_AT1 and 4905_AT1 and 522_AT1 and 521_AT1 and 515_AT1 and 10632_AT1 and 10476_AT1 and 9551_AT2) or (4905_AT1 and 515_AT2 and 521_AT1 and 10632_AT1 and 10476_AT1 and 9551_AT3 and 522_AT5 and 518_AT2) or (4905_AT1 and 516_AT1 and 9551_AT1 and 515_AT2 and 10476_AT2 and 521_AT1 and 10632_AT1 and 522_AT3) or (4905_AT1 and 9551_AT1 and 521_AT1 and 515_AT1 and 10632_AT1 and 10476_AT1 and 522_AT4 and 518_AT2) or (4905_AT1 and 10476_AT2 and 521_AT1 and 515_AT1 and 10632_AT1 and 9551_AT3 and 522_AT5 and 518_AT2) or (4905_AT1 and 9551_AT1 and 515_AT2 and 10476_AT2 and 516_AT2 and 521_AT1 and 10632_AT1 and 522_AT3) or (4905_AT1 and 516_AT1 and 9551_AT1 and 521_AT1 and 515_AT1 and 10632_AT1 and 10476_AT1 and 522_AT3) or (4905_AT1 and 10476_AT2 and 521_AT1 and 515_AT1 and 10632_AT1 and 522_AT5 and 518_AT2 and 9551_AT2) or (4905_AT1 and 9551_AT1 and 10476_AT2 and 521_AT1 and 515_AT1 and 10632_AT1 and 518_AT2 and 522_AT3) or (517_AT1 and 4905_AT1 and 515_AT2 and 521_AT1 and 10632_AT1 and 10476_AT1 and 9551_AT3 and 522_AT4) or (4905_AT1 and 10476_AT2 and 522_AT1 and 521_AT1 and 515_AT1 and 10632_AT1 and 518_AT2 and 9551_AT2) or (4905_AT1 and 522_AT2 and 515_AT2 and 10476_AT2 and 521_AT1 and 10632_AT1 and 517_AT2 and 9551_AT2) or (517_AT1 and 4905_AT1 and 9551_AT1 and 521_AT1 and 515_AT1 and 10632_AT1 and 10476_AT1 and 522_AT4) or (518_AT3 and 4905_AT1 and 515_AT3 and 10476_AT2 and 521_AT1 and 10632_AT1 and 9551_AT3 and 522_AT4) or (4905_AT1 and 515_AT3 and 522_AT1 and 521_AT1 and 10632_AT1 and 10476_AT1 and 518_AT2 and 9551_AT2) or (4905_AT1 and 9551_AT1 and 515_AT2 and 10476_AT2 and 521_AT1 and 10632_AT1 and 517_AT2 and 522_AT5) or (4905_AT1 and 10476_AT2 and 516_AT2 and 521_AT1 and 515_AT1 and 10632_AT1 and 9551_AT3 and 522_AT3) or (518_AT3 and 4905_AT1 and 9551_AT1 and 515_AT3 and 522_AT1 and 521_AT1 and 10632_AT1 and 10476_AT1) or (4905_AT1 and 516_AT1 and 10476_AT2 and 522_AT1 and 521_AT1 and 515_AT1 and 10632_AT1 and 9551_AT3) or (4905_AT1 and 515_AT3 and 522_AT2 and 10476_AT2 and 516_AT2 and 521_AT1 and 10632_AT1 and 9551_AT3) or (4905_AT1 and 9551_AT1 and 515_AT2 and 10476_AT2 and 521_AT1 and 518_AT1 and 10632_AT1 and 522_AT4) or (517_AT1 and 4905_AT1 and 9551_AT1 and 515_AT2 and 521_AT1 and 10632_AT1 and 10476_AT1 and 522_AT5) or (4905_AT1 and 516_AT1 and 515_AT3 and 10476_AT2 and 521_AT1 and 10632_AT1 and 522_AT4 and 9551_AT2) or (4905_AT1 and 515_AT2 and 522_AT1 and 521_AT1 and 10632_AT1 and 10476_AT1 and 517_AT2 and 9551_AT2) or (4905_AT1 and 516_AT1 and 521_AT1 and 515_AT1 and 10632_AT1 and 10476_AT1 and 9551_AT3 and 522_AT3) or (4905_AT1 and 10476_AT2 and 521_AT1 and 518_AT1 and 515_AT1 and 10632_AT1 and 9551_AT3 and 522_AT3) or (517_AT1 and 4905_AT1 and 9551_AT1 and 515_AT2 and 10476_AT2 and 521_AT1 and 10632_AT1 and 522_AT3) or (4905_AT1 and 9551_AT1 and 515_AT3 and 10476_AT2 and 521_AT1 and 10632_AT1 and 518_AT2 and 522_AT3) or (518_AT3 and 4905_AT1 and 9551_AT1 and 522_AT2 and 515_AT2 and 521_AT1 and 10632_AT1 and 10476_AT1) or (4905_AT1 and 515_AT3 and 10476_AT2 and 522_AT1 and 521_AT1 and 10632_AT1 and 518_AT2 and 9551_AT2) or (4905_AT1 and 522_AT2 and 515_AT2 and 521_AT1 and 10632_AT1 and 10476_AT1 and 518_AT2 and 9551_AT2) or (4905_AT1 and 515_AT3 and 522_AT2 and 10476_AT2 and 521_AT1 and 518_AT1 and 10632_AT1 and 9551_AT2) or (4905_AT1 and 515_AT2 and 10476_AT2 and 521_AT1 and 518_AT1 and 10632_AT1 and 9551_AT2 and 522_AT3) or (4905_AT1 and 522_AT2 and 10476_AT2 and 516_AT2 and 521_AT1 and 515_AT1 and 10632_AT1 and 9551_AT3) or (4905_AT1 and 516_AT1 and 515_AT3 and 521_AT1 and 10632_AT1 and 10476_AT1 and 522_AT5 and 9551_AT2) or (4905_AT1 and 515_AT3 and 522_AT2 and 516_AT2 and 521_AT1 and 10632_AT1 and 10476_AT1 and 9551_AT3) or (518_AT3 and 4905_AT1 and 515_AT2 and 10476_AT2 and 521_AT1 and 10632_AT1 and 9551_AT3 and 522_AT5) or (4905_AT1 and 9551_AT1 and 516_AT2 and 521_AT1 and 515_AT1 and 10632_AT1 and 10476_AT1 and 522_AT4) or (4905_AT1 and 516_AT1 and 9551_AT1 and 522_AT2 and 515_AT2 and 521_AT1 and 10632_AT1 and 10476_AT1) or (4905_AT1 and 521_AT1 and 518_AT1 and 515_AT1 and 10632_AT1 and 10476_AT1 and 9551_AT3 and 522_AT5) or (517_AT1 and 4905_AT1 and 515_AT3 and 522_AT2 and 521_AT1 and 10632_AT1 and 10476_AT1 and 9551_AT2) or (517_AT1 and 4905_AT1 and 522_AT2 and 515_AT2 and 521_AT1 and 10632_AT1 and 10476_AT1 and 9551_AT3) or (4905_AT1 and 516_AT1 and 522_AT2 and 515_AT2 and 10476_AT2 and 521_AT1 and 10632_AT1 and 9551_AT2) or (4905_AT1 and 516_AT1 and 515_AT3 and 522_AT1 and 521_AT1 and 10632_AT1 and 10476_AT1 and 9551_AT2) or (4905_AT1 and 9551_AT1 and 515_AT2 and 521_AT1 and 10632_AT1 and 10476_AT1 and 517_AT2 and 522_AT5) or (4905_AT1 and 515_AT3 and 10476_AT2 and 521_AT1 and 10632_AT1 and 9551_AT3 and 522_AT4 and 518_AT2) or (4905_AT1 and 516_AT1 and 9551_AT1 and 515_AT3 and 10476_AT2 and 522_AT1 and 521_AT1 and 10632_AT1) or (4905_AT1 and 515_AT2 and 521_AT1 and 518_AT1 and 10632_AT1 and 10476_AT1 and 522_AT5 and 9551_AT2) or (4905_AT1 and 9551_AT1 and 522_AT2 and 515_AT2 and 516_AT2 and 521_AT1 and 10632_AT1 and 10476_AT1) or (4905_AT1 and 515_AT3 and 10476_AT2 and 522_AT1 and 521_AT1 and 10632_AT1 and 517_AT2 and 9551_AT3) or (518_AT3 and 4905_AT1 and 515_AT2 and 10476_AT2 and 521_AT1 and 10632_AT1 and 522_AT5 and 9551_AT2) or (4905_AT1 and 10476_AT2 and 521_AT1 and 515_AT1 and 10632_AT1 and 517_AT2 and 9551_AT2 and 522_AT3) or (517_AT1 and 4905_AT1 and 9551_AT1 and 515_AT3 and 521_AT1 and 10632_AT1 and 10476_AT1 and 522_AT5) or (517_AT1 and 4905_AT1 and 9551_AT1 and 10476_AT2 and 521_AT1 and 515_AT1 and 10632_AT1 and 522_AT5) or (4905_AT1 and 515_AT2 and 521_AT1 and 10632_AT1 and 10476_AT1 and 517_AT2 and 9551_AT3 and 522_AT4) or (4905_AT1 and 515_AT3 and 522_AT1 and 516_AT2 and 521_AT1 and 10632_AT1 and 10476_AT1 and 9551_AT3) or (518_AT3 and 4905_AT1 and 515_AT3 and 521_AT1 and 10632_AT1 and 10476_AT1 and 9551_AT3 and 522_AT5) or (4905_AT1 and 522_AT2 and 515_AT2 and 10476_AT2 and 521_AT1 and 10632_AT1 and 9551_AT3 and 518_AT2) or (518_AT3 and 4905_AT1 and 10476_AT2 and 521_AT1 and 515_AT1 and 10632_AT1 and 9551_AT2 and 522_AT3) or (517_AT1 and 4905_AT1 and 515_AT2 and 10476_AT2 and 521_AT1 and 10632_AT1 and 522_AT4 and 9551_AT2) or (4905_AT1 and 9551_AT1 and 515_AT3 and 522_AT1 and 516_AT2 and 521_AT1 and 10632_AT1 and 10476_AT1) or (4905_AT1 and 10476_AT2 and 516_AT2 and 521_AT1 and 515_AT1 and 10632_AT1 and 522_AT5 and 9551_AT2) or (518_AT3 and 4905_AT1 and 9551_AT1 and 515_AT3 and 10476_AT2 and 521_AT1 and 10632_AT1 and 522_AT3) or (517_AT1 and 4905_AT1 and 515_AT2 and 10476_AT2 and 521_AT1 and 10632_AT1 and 9551_AT3 and 522_AT4) or (4905_AT1 and 515_AT2 and 10476_AT2 and 521_AT1 and 10632_AT1 and 9551_AT3 and 522_AT4 and 518_AT2) or (4905_AT1 and 9551_AT1 and 515_AT2 and 521_AT1 and 518_AT1 and 10632_AT1 and 10476_AT1 and 522_AT4) or (518_AT3 and 4905_AT1 and 522_AT2 and 10476_AT2 and 521_AT1 and 515_AT1 and 10632_AT1 and 9551_AT2) or (4905_AT1 and 515_AT3 and 516_AT2 and 521_AT1 and 10632_AT1 and 10476_AT1 and 9551_AT3 and 522_AT4) or (4905_AT1 and 522_AT2 and 515_AT2 and 521_AT1 and 10632_AT1 and 10476_AT1 and 517_AT2 and 9551_AT3) or (4905_AT1 and 516_AT1 and 521_AT1 and 515_AT1 and 10632_AT1 and 10476_AT1 and 522_AT4 and 9551_AT2) or (4905_AT1 and 515_AT3 and 10476_AT2 and 521_AT1 and 10632_AT1 and 517_AT2 and 9551_AT3 and 522_AT4) or (4905_AT1 and 9551_AT1 and 522_AT2 and 515_AT2 and 10476_AT2 and 516_AT2 and 521_AT1 and 10632_AT1) or (4905_AT1 and 522_AT2 and 10476_AT2 and 521_AT1 and 515_AT1 and 10632_AT1 and 9551_AT3 and 518_AT2) or (518_AT3 and 4905_AT1 and 9551_AT1 and 515_AT2 and 10476_AT2 and 521_AT1 and 10632_AT1 and 522_AT5) or (517_AT1 and 4905_AT1 and 522_AT2 and 521_AT1 and 515_AT1 and 10632_AT1 and 10476_AT1 and 9551_AT3) or (4905_AT1 and 9551_AT1 and 10476_AT2 and 521_AT1 and 515_AT1 and 10632_AT1 and 522_AT5 and 518_AT2) or (4905_AT1 and 9551_AT1 and 515_AT3 and 521_AT1 and 10632_AT1 and 10476_AT1 and 522_AT5 and 518_AT2) or (4905_AT1 and 9551_AT1 and 515_AT2 and 516_AT2 and 521_AT1 and 10632_AT1 and 10476_AT1 and 522_AT4) or (517_AT1 and 4905_AT1 and 515_AT3 and 521_AT1 and 10632_AT1 and 10476_AT1 and 9551_AT3 and 522_AT5) or (518_AT3 and 4905_AT1 and 9551_AT1 and 515_AT3 and 522_AT2 and 521_AT1 and 10632_AT1 and 10476_AT1) or (4905_AT1 and 522_AT2 and 521_AT1 and 518_AT1 and 515_AT1 and 10632_AT1 and 10476_AT1 and 9551_AT2) or (517_AT1 and 4905_AT1 and 10476_AT2 and 522_AT1 and 521_AT1 and 515_AT1 and 10632_AT1 and 9551_AT2) or (517_AT1 and 4905_AT1 and 9551_AT1 and 515_AT3 and 522_AT2 and 10476_AT2 and 521_AT1 and 10632_AT1) or (518_AT3 and 4905_AT1 and 10476_AT2 and 521_AT1 and 515_AT1 and 10632_AT1 and 522_AT5 and 9551_AT2) or (4905_AT1 and 522_AT2 and 515_AT2 and 10476_AT2 and 521_AT1 and 518_AT1 and 10632_AT1 and 9551_AT2) or (4905_AT1 and 522_AT2 and 10476_AT2 and 521_AT1 and 518_AT1 and 515_AT1 and 10632_AT1 and 9551_AT3) or (4905_AT1 and 521_AT1 and 515_AT1 and 10632_AT1 and 10476_AT1 and 9551_AT3 and 522_AT4 and 518_AT2) or (4905_AT1 and 516_AT1 and 522_AT2 and 10476_AT2 and 521_AT1 and 515_AT1 and 10632_AT1 and 9551_AT2) or (4905_AT1 and 515_AT3 and 516_AT2 and 521_AT1 and 10632_AT1 and 10476_AT1 and 9551_AT2 and 522_AT3) or (4905_AT1 and 522_AT2 and 521_AT1 and 518_AT1 and 515_AT1 and 10632_AT1 and 10476_AT1 and 9551_AT3) or (518_AT3 and 4905_AT1 and 515_AT2 and 521_AT1 and 10632_AT1 and 10476_AT1 and 9551_AT3 and 522_AT4) or (4905_AT1 and 516_AT1 and 515_AT3 and 10476_AT2 and 521_AT1 and 10632_AT1 and 9551_AT2 and 522_AT3) or (4905_AT1 and 515_AT2 and 516_AT2 and 521_AT1 and 10632_AT1 and 10476_AT1 and 9551_AT3 and 522_AT3) or (4905_AT1 and 9551_AT1 and 10476_AT2 and 521_AT1 and 515_AT1 and 10632_AT1 and 522_AT4 and 518_AT2) or (4905_AT1 and 515_AT3 and 10476_AT2 and 521_AT1 and 10632_AT1 and 518_AT2 and 9551_AT2 and 522_AT3) or (517_AT1 and 4905_AT1 and 9551_AT1 and 521_AT1 and 515_AT1 and 10632_AT1 and 10476_AT1 and 522_AT5) or (4905_AT1 and 515_AT3 and 522_AT1 and 521_AT1 and 518_AT1 and 10632_AT1 and 10476_AT1 and 9551_AT2) or (518_AT3 and 4905_AT1 and 9551_AT1 and 522_AT2 and 10476_AT2 and 521_AT1 and 515_AT1 and 10632_AT1) or (4905_AT1 and 515_AT3 and 522_AT2 and 10476_AT2 and 521_AT1 and 10632_AT1 and 518_AT2 and 9551_AT2) or (4905_AT1 and 9551_AT1 and 521_AT1 and 515_AT1 and 10632_AT1 and 10476_AT1 and 522_AT5 and 518_AT2) or (518_AT3 and 4905_AT1 and 515_AT2 and 521_AT1 and 10632_AT1 and 10476_AT1 and 9551_AT2 and 522_AT3) or (4905_AT1 and 516_AT1 and 10476_AT2 and 522_AT1 and 521_AT1 and 515_AT1 and 10632_AT1 and 9551_AT2) or (4905_AT1 and 9551_AT1 and 515_AT2 and 10476_AT2 and 521_AT1 and 10632_AT1 and 518_AT2 and 522_AT3) or (4905_AT1 and 515_AT2 and 521_AT1 and 10632_AT1 and 10476_AT1 and 518_AT2 and 9551_AT2 and 522_AT3) or (4905_AT1 and 522_AT1 and 521_AT1 and 515_AT1 and 10632_AT1 and 10476_AT1 and 9551_AT3 and 518_AT2) or (4905_AT1 and 516_AT1 and 522_AT2 and 10476_AT2 and 521_AT1 and 515_AT1 and 10632_AT1 and 9551_AT3) or (517_AT1 and 4905_AT1 and 515_AT2 and 10476_AT2 and 521_AT1 and 10632_AT1 and 9551_AT2 and 522_AT3) or (517_AT1 and 4905_AT1 and 515_AT2 and 521_AT1 and 10632_AT1 and 10476_AT1 and 9551_AT3 and 522_AT5) or (4905_AT1 and 515_AT2 and 10476_AT2 and 521_AT1 and 10632_AT1 and 517_AT2 and 9551_AT3 and 522_AT5) or (4905_AT1 and 515_AT2 and 10476_AT2 and 521_AT1 and 518_AT1 and 10632_AT1 and 522_AT5 and 9551_AT2) or (4905_AT1 and 516_AT2 and 521_AT1 and 515_AT1 and 10632_AT1 and 10476_AT1 and 9551_AT3 and 522_AT4) or (4905_AT1 and 521_AT1 and 518_AT1 and 515_AT1 and 10632_AT1 and 10476_AT1 and 9551_AT3 and 522_AT4) or (4905_AT1 and 9551_AT1 and 515_AT2 and 521_AT1 and 10632_AT1 and 10476_AT1 and 517_AT2 and 522_AT3) or (4905_AT1 and 515_AT3 and 10476_AT2 and 521_AT1 and 518_AT1 and 10632_AT1 and 9551_AT2 and 522_AT3) or (4905_AT1 and 515_AT2 and 522_AT1 and 521_AT1 and 518_AT1 and 10632_AT1 and 10476_AT1 and 9551_AT2) or (4905_AT1 and 516_AT1 and 515_AT2 and 521_AT1 and 10632_AT1 and 10476_AT1 and 9551_AT3 and 522_AT4) or (4905_AT1 and 9551_AT1 and 522_AT2 and 521_AT1 and 518_AT1 and 515_AT1 and 10632_AT1 and 10476_AT1) or (4905_AT1 and 9551_AT1 and 515_AT3 and 522_AT1 and 521_AT1 and 10632_AT1 and 10476_AT1 and 517_AT2) or (4905_AT1 and 10476_AT2 and 516_AT2 and 521_AT1 and 515_AT1 and 10632_AT1 and 9551_AT3 and 522_AT4) or (517_AT1 and 4905_AT1 and 515_AT3 and 521_AT1 and 10632_AT1 and 10476_AT1 and 9551_AT2 and 522_AT3) or (518_AT3 and 4905_AT1 and 515_AT3 and 10476_AT2 and 522_AT1 and 521_AT1 and 10632_AT1 and 9551_AT2) or (4905_AT1 and 9551_AT1 and 515_AT3 and 10476_AT2 and 521_AT1 and 518_AT1 and 10632_AT1 and 522_AT5) or (4905_AT1 and 10476_AT2 and 516_AT2 and 521_AT1 and 515_AT1 and 10632_AT1 and 9551_AT2 and 522_AT3) or (4905_AT1 and 9551_AT1 and 515_AT3 and 10476_AT2 and 516_AT2 and 521_AT1 and 10632_AT1 and 522_AT4) or (4905_AT1 and 516_AT1 and 515_AT2 and 521_AT1 and 10632_AT1 and 10476_AT1 and 9551_AT3 and 522_AT3) or (4905_AT1 and 516_AT1 and 515_AT3 and 522_AT2 and 521_AT1 and 10632_AT1 and 10476_AT1 and 9551_AT2) or (518_AT3 and 4905_AT1 and 9551_AT1 and 522_AT2 and 515_AT2 and 10476_AT2 and 521_AT1 and 10632_AT1) or (4905_AT1 and 521_AT1 and 518_AT1 and 515_AT1 and 10632_AT1 and 10476_AT1 and 9551_AT3 and 522_AT3) or (4905_AT1 and 516_AT1 and 515_AT3 and 521_AT1 and 10632_AT1 and 10476_AT1 and 9551_AT3 and 522_AT5) or (4905_AT1 and 515_AT3 and 516_AT2 and 521_AT1 and 10632_AT1 and 10476_AT1 and 522_AT4 and 9551_AT2) or (518_AT3 and 4905_AT1 and 9551_AT1 and 515_AT2 and 522_AT1 and 521_AT1 and 10632_AT1 and 10476_AT1) or (4905_AT1 and 515_AT3 and 522_AT1 and 521_AT1 and 518_AT1 and 10632_AT1 and 10476_AT1 and 9551_AT3) or (4905_AT1 and 515_AT3 and 522_AT2 and 10476_AT2 and 521_AT1 and 10632_AT1 and 517_AT2 and 9551_AT3) or (518_AT3 and 4905_AT1 and 515_AT2 and 10476_AT2 and 522_AT1 and 521_AT1 and 10632_AT1 and 9551_AT2) or (517_AT1 and 4905_AT1 and 9551_AT1 and 522_AT2 and 515_AT2 and 10476_AT2 and 521_AT1 and 10632_AT1) or (517_AT1 and 4905_AT1 and 522_AT2 and 521_AT1 and 515_AT1 and 10632_AT1 and 10476_AT1 and 9551_AT2) or (4905_AT1 and 9551_AT1 and 515_AT3 and 10476_AT2 and 521_AT1 and 518_AT1 and 10632_AT1 and 522_AT4) or (4905_AT1 and 515_AT3 and 516_AT2 and 521_AT1 and 10632_AT1 and 10476_AT1 and 9551_AT3 and 522_AT5) or (517_AT1 and 4905_AT1 and 515_AT3 and 10476_AT2 and 521_AT1 and 10632_AT1 and 522_AT5 and 9551_AT2) or (4905_AT1 and 9551_AT1 and 515_AT2 and 522_AT1 and 516_AT2 and 521_AT1 and 10632_AT1 and 10476_AT1) or (4905_AT1 and 516_AT1 and 9551_AT1 and 515_AT2 and 521_AT1 and 10632_AT1 and 10476_AT1 and 522_AT3) or (4905_AT1 and 9551_AT1 and 522_AT1 and 521_AT1 and 515_AT1 and 10632_AT1 and 10476_AT1 and 517_AT2) or (518_AT3 and 4905_AT1 and 515_AT3 and 10476_AT2 and 521_AT1 and 10632_AT1 and 522_AT4 and 9551_AT2) or (4905_AT1 and 9551_AT1 and 521_AT1 and 515_AT1 and 10632_AT1 and 10476_AT1 and 517_AT2 and 522_AT3) or (4905_AT1 and 515_AT2 and 10476_AT2 and 516_AT2 and 521_AT1 and 10632_AT1 and 9551_AT3 and 522_AT4) or (4905_AT1 and 9551_AT1 and 515_AT2 and 521_AT1 and 518_AT1 and 10632_AT1 and 10476_AT1 and 522_AT3) or (4905_AT1 and 515_AT2 and 521_AT1 and 10632_AT1 and 10476_AT1 and 517_AT2 and 9551_AT3 and 522_AT3) or (4905_AT1 and 10476_AT2 and 522_AT1 and 521_AT1 and 515_AT1 and 10632_AT1 and 517_AT2 and 9551_AT3) or (517_AT1 and 4905_AT1 and 515_AT3 and 522_AT1 and 521_AT1 and 10632_AT1 and 10476_AT1 and 9551_AT2) or (4905_AT1 and 515_AT3 and 522_AT2 and 521_AT1 and 518_AT1 and 10632_AT1 and 10476_AT1 and 9551_AT3) or (4905_AT1 and 9551_AT1 and 521_AT1 and 515_AT1 and 10632_AT1 and 10476_AT1 and 518_AT2 and 522_AT3) or (517_AT1 and 4905_AT1 and 522_AT2 and 515_AT2 and 521_AT1 and 10632_AT1 and 10476_AT1 and 9551_AT2) or (4905_AT1 and 515_AT2 and 10476_AT2 and 521_AT1 and 10632_AT1 and 522_AT5 and 518_AT2 and 9551_AT2) or (4905_AT1 and 522_AT2 and 515_AT2 and 521_AT1 and 518_AT1 and 10632_AT1 and 10476_AT1 and 9551_AT3) or (4905_AT1 and 10476_AT2 and 521_AT1 and 515_AT1 and 10632_AT1 and 518_AT2 and 9551_AT2 and 522_AT3) or (4905_AT1 and 10476_AT2 and 516_AT2 and 521_AT1 and 515_AT1 and 10632_AT1 and 522_AT4 and 9551_AT2) or (4905_AT1 and 515_AT3 and 522_AT2 and 521_AT1 and 518_AT1 and 10632_AT1 and 10476_AT1 and 9551_AT2) or (4905_AT1 and 515_AT3 and 522_AT1 and 521_AT1 and 10632_AT1 and 10476_AT1 and 517_AT2 and 9551_AT2) or (518_AT3 and 4905_AT1 and 10476_AT2 and 521_AT1 and 515_AT1 and 10632_AT1 and 9551_AT3 and 522_AT5) or (4905_AT1 and 516_AT1 and 515_AT2 and 10476_AT2 and 521_AT1 and 10632_AT1 and 522_AT5 and 9551_AT2) or (517_AT1 and 4905_AT1 and 522_AT2 and 515_AT2 and 10476_AT2 and 521_AT1 and 10632_AT1 and 9551_AT2) or (4905_AT1 and 522_AT2 and 521_AT1 and 515_AT1 and 10632_AT1 and 10476_AT1 and 9551_AT3 and 518_AT2) or (4905_AT1 and 515_AT2 and 10476_AT2 and 516_AT2 and 521_AT1 and 10632_AT1 and 522_AT4 and 9551_AT2) or (518_AT3 and 4905_AT1 and 9551_AT1 and 515_AT3 and 522_AT2 and 10476_AT2 and 521_AT1 and 10632_AT1) or (4905_AT1 and 515_AT3 and 521_AT1 and 10632_AT1 and 10476_AT1 and 522_AT5 and 518_AT2 and 9551_AT2) or (4905_AT1 and 516_AT1 and 522_AT1 and 521_AT1 and 515_AT1 and 10632_AT1 and 10476_AT1 and 9551_AT3) or (4905_AT1 and 9551_AT1 and 515_AT2 and 10476_AT2 and 521_AT1 and 10632_AT1 and 517_AT2 and 522_AT3) or (4905_AT1 and 515_AT3 and 521_AT1 and 10632_AT1 and 10476_AT1 and 517_AT2 and 9551_AT3 and 522_AT3) or (4905_AT1 and 9551_AT1 and 515_AT3 and 522_AT2 and 516_AT2 and 521_AT1 and 10632_AT1 and 10476_AT1) or (517_AT1 and 4905_AT1 and 521_AT1 and 515_AT1 and 10632_AT1 and 10476_AT1 and 9551_AT2 and 522_AT3) or (4905_AT1 and 516_AT1 and 9551_AT1 and 10476_AT2 and 521_AT1 and 515_AT1 and 10632_AT1 and 522_AT5) or (4905_AT1 and 522_AT2 and 10476_AT2 and 521_AT1 and 515_AT1 and 10632_AT1 and 517_AT2 and 9551_AT3) or (4905_AT1 and 515_AT2 and 522_AT1 and 521_AT1 and 10632_AT1 and 10476_AT1 and 517_AT2 and 9551_AT3) or (518_AT3 and 4905_AT1 and 515_AT2 and 521_AT1 and 10632_AT1 and 10476_AT1 and 522_AT5 and 9551_AT2) or (4905_AT1 and 516_AT1 and 515_AT3 and 522_AT2 and 10476_AT2 and 521_AT1 and 10632_AT1 and 9551_AT2) or (4905_AT1 and 516_AT2 and 521_AT1 and 515_AT1 and 10632_AT1 and 10476_AT1 and 9551_AT3 and 522_AT3) or (518_AT3 and 4905_AT1 and 9551_AT1 and 521_AT1 and 515_AT1 and 10632_AT1 and 10476_AT1 and 522_AT5) or (4905_AT1 and 515_AT3 and 10476_AT2 and 521_AT1 and 10632_AT1 and 517_AT2 and 9551_AT3 and 522_AT3) or (518_AT3 and 4905_AT1 and 522_AT2 and 521_AT1 and 515_AT1 and 10632_AT1 and 10476_AT1 and 9551_AT3) or (4905_AT1 and 521_AT1 and 515_AT1 and 10632_AT1 and 10476_AT1 and 518_AT2 and 9551_AT2 and 522_AT3) or (4905_AT1 and 515_AT2 and 521_AT1 and 10632_AT1 and 10476_AT1 and 522_AT4 and 518_AT2 and 9551_AT2) or (4905_AT1 and 521_AT1 and 518_AT1 and 515_AT1 and 10632_AT1 and 10476_AT1 and 522_AT5 and 9551_AT2) or (4905_AT1 and 9551_AT1 and 515_AT3 and 521_AT1 and 518_AT1 and 10632_AT1 and 10476_AT1 and 522_AT5) or (4905_AT1 and 515_AT3 and 10476_AT2 and 521_AT1 and 10632_AT1 and 9551_AT3 and 522_AT5 and 518_AT2) or (4905_AT1 and 9551_AT1 and 515_AT3 and 10476_AT2 and 522_AT1 and 521_AT1 and 10632_AT1 and 517_AT2) or (4905_AT1 and 516_AT1 and 9551_AT1 and 522_AT1 and 521_AT1 and 515_AT1 and 10632_AT1 and 10476_AT1) or (4905_AT1 and 515_AT2 and 10476_AT2 and 522_AT1 and 516_AT2 and 521_AT1 and 10632_AT1 and 9551_AT2) or (4905_AT1 and 516_AT1 and 515_AT3 and 521_AT1 and 10632_AT1 and 10476_AT1 and 522_AT4 and 9551_AT2) or (4905_AT1 and 9551_AT1 and 522_AT2 and 521_AT1 and 515_AT1 and 10632_AT1 and 10476_AT1 and 517_AT2) or (4905_AT1 and 516_AT1 and 515_AT3 and 521_AT1 and 10632_AT1 and 10476_AT1 and 9551_AT2 and 522_AT3) or (4905_AT1 and 515_AT2 and 10476_AT2 and 522_AT1 and 521_AT1 and 518_AT1 and 10632_AT1 and 9551_AT2) or (4905_AT1 and 10476_AT2 and 521_AT1 and 518_AT1 and 515_AT1 and 10632_AT1 and 9551_AT3 and 522_AT4) or (4905_AT1 and 516_AT1 and 9551_AT1 and 521_AT1 and 515_AT1 and 10632_AT1 and 10476_AT1 and 522_AT5) or (4905_AT1 and 515_AT3 and 522_AT2 and 10476_AT2 and 521_AT1 and 10632_AT1 and 9551_AT3 and 518_AT2) or (4905_AT1 and 515_AT2 and 521_AT1 and 10632_AT1 and 10476_AT1 and 517_AT2 and 9551_AT2 and 522_AT3) or (4905_AT1 and 10476_AT2 and 521_AT1 and 518_AT1 and 515_AT1 and 10632_AT1 and 522_AT4 and 9551_AT2) or (4905_AT1 and 515_AT2 and 521_AT1 and 10632_AT1 and 10476_AT1 and 9551_AT3 and 518_AT2 and 522_AT3) or (518_AT3 and 4905_AT1 and 515_AT2 and 522_AT1 and 521_AT1 and 10632_AT1 and 10476_AT1 and 9551_AT3) or (4905_AT1 and 515_AT3 and 521_AT1 and 10632_AT1 and 10476_AT1 and 9551_AT3 and 522_AT4 and 518_AT2) or (517_AT1 and 4905_AT1 and 9551_AT1 and 10476_AT2 and 522_AT1 and 521_AT1 and 515_AT1 and 10632_AT1) or (4905_AT1 and 9551_AT1 and 515_AT3 and 521_AT1 and 10632_AT1 and 10476_AT1 and 522_AT4 and 518_AT2) or (4905_AT1 and 515_AT2 and 10476_AT2 and 521_AT1 and 518_AT1 and 10632_AT1 and 9551_AT3 and 522_AT5) or (518_AT3 and 4905_AT1 and 515_AT2 and 521_AT1 and 10632_AT1 and 10476_AT1 and 9551_AT3 and 522_AT3) or (4905_AT1 and 9551_AT1 and 522_AT1 and 516_AT2 and 521_AT1 and 515_AT1 and 10632_AT1 and 10476_AT1) or (4905_AT1 and 515_AT2 and 516_AT2 and 521_AT1 and 10632_AT1 and 10476_AT1 and 9551_AT3 and 522_AT5) or (4905_AT1 and 515_AT3 and 10476_AT2 and 516_AT2 and 521_AT1 and 10632_AT1 and 522_AT5 and 9551_AT2) or (4905_AT1 and 515_AT2 and 522_AT1 and 516_AT2 and 521_AT1 and 10632_AT1 and 10476_AT1 and 9551_AT3) or (517_AT1 and 4905_AT1 and 521_AT1 and 515_AT1 and 10632_AT1 and 10476_AT1 and 9551_AT3 and 522_AT4) or (4905_AT1 and 521_AT1 and 515_AT1 and 10632_AT1 and 10476_AT1 and 9551_AT3 and 518_AT2 and 522_AT3) or (4905_AT1 and 9551_AT1 and 515_AT3 and 521_AT1 and 10632_AT1 and 10476_AT1 and 517_AT2 and 522_AT3) or (4905_AT1 and 521_AT1 and 515_AT1 and 10632_AT1 and 10476_AT1 and 517_AT2 and 9551_AT3 and 522_AT3) or (4905_AT1 and 515_AT2 and 521_AT1 and 10632_AT1 and 10476_AT1 and 522_AT5 and 518_AT2 and 9551_AT2) or (517_AT1 and 4905_AT1 and 515_AT2 and 522_AT1 and 521_AT1 and 10632_AT1 and 10476_AT1 and 9551_AT2) or (518_AT3 and 4905_AT1 and 9551_AT1 and 515_AT3 and 521_AT1 and 10632_AT1 and 10476_AT1 and 522_AT3) or (518_AT3 and 4905_AT1 and 522_AT2 and 515_AT2 and 10476_AT2 and 521_AT1 and 10632_AT1 and 9551_AT3) or (4905_AT1 and 10476_AT2 and 521_AT1 and 518_AT1 and 515_AT1 and 10632_AT1 and 9551_AT2 and 522_AT3) or (517_AT1 and 4905_AT1 and 515_AT3 and 522_AT2 and 10476_AT2 and 521_AT1 and 10632_AT1 and 9551_AT2) or (4905_AT1 and 516_AT1 and 10476_AT2 and 521_AT1 and 515_AT1 and 10632_AT1 and 9551_AT3 and 522_AT3) or (518_AT3 and 4905_AT1 and 9551_AT1 and 515_AT3 and 10476_AT2 and 521_AT1 and 10632_AT1 and 522_AT5) or (4905_AT1 and 9551_AT1 and 515_AT3 and 10476_AT2 and 521_AT1 and 10632_AT1 and 517_AT2 and 522_AT5) or (4905_AT1 and 516_AT1 and 515_AT2 and 10476_AT2 and 521_AT1 and 10632_AT1 and 9551_AT3 and 522_AT5) or (4905_AT1 and 516_AT1 and 9551_AT1 and 515_AT2 and 10476_AT2 and 522_AT1 and 521_AT1 and 10632_AT1) or (4905_AT1 and 516_AT1 and 9551_AT1 and 515_AT2 and 521_AT1 and 10632_AT1 and 10476_AT1 and 522_AT5) or (518_AT3 and 4905_AT1 and 9551_AT1 and 10476_AT2 and 521_AT1 and 515_AT1 and 10632_AT1 and 522_AT5) or (517_AT1 and 4905_AT1 and 515_AT3 and 522_AT2 and 10476_AT2 and 521_AT1 and 10632_AT1 and 9551_AT3) or (518_AT3 and 4905_AT1 and 515_AT3 and 10476_AT2 and 521_AT1 and 10632_AT1 and 9551_AT2 and 522_AT3) or (4905_AT1 and 10476_AT2 and 516_AT2 and 521_AT1 and 515_AT1 and 10632_AT1 and 9551_AT3 and 522_AT5) or (4905_AT1 and 516_AT1 and 515_AT2 and 10476_AT2 and 521_AT1 and 10632_AT1 and 522_AT4 and 9551_AT2) or (4905_AT1 and 515_AT2 and 10476_AT2 and 521_AT1 and 10632_AT1 and 517_AT2 and 522_AT4 and 9551_AT2) or (4905_AT1 and 10476_AT2 and 521_AT1 and 518_AT1 and 515_AT1 and 10632_AT1 and 522_AT5 and 9551_AT2) or (517_AT1 and 4905_AT1 and 515_AT2 and 10476_AT2 and 521_AT1 and 10632_AT1 and 9551_AT3 and 522_AT3) or (4905_AT1 and 9551_AT1 and 522_AT2 and 515_AT2 and 10476_AT2 and 521_AT1 and 10632_AT1 and 517_AT2) or (4905_AT1 and 515_AT3 and 10476_AT2 and 516_AT2 and 521_AT1 and 10632_AT1 and 9551_AT3 and 522_AT3) or (4905_AT1 and 515_AT2 and 10476_AT2 and 521_AT1 and 10632_AT1 and 9551_AT3 and 522_AT5 and 518_AT2) or (4905_AT1 and 522_AT2 and 10476_AT2 and 516_AT2 and 521_AT1 and 515_AT1 and 10632_AT1 and 9551_AT2) or (4905_AT1 and 516_AT1 and 522_AT2 and 521_AT1 and 515_AT1 and 10632_AT1 and 10476_AT1 and 9551_AT3) or (4905_AT1 and 9551_AT1 and 515_AT2 and 521_AT1 and 10632_AT1 and 10476_AT1 and 518_AT2 and 522_AT3) or (4905_AT1 and 516_AT1 and 522_AT2 and 515_AT2 and 521_AT1 and 10632_AT1 and 10476_AT1 and 9551_AT2) or (4905_AT1 and 9551_AT1 and 515_AT3 and 521_AT1 and 10632_AT1 and 10476_AT1 and 517_AT2 and 522_AT5) or (517_AT1 and 4905_AT1 and 515_AT3 and 10476_AT2 and 522_AT1 and 521_AT1 and 10632_AT1 and 9551_AT3) or (4905_AT1 and 516_AT1 and 9551_AT1 and 10476_AT2 and 521_AT1 and 515_AT1 and 10632_AT1 and 522_AT4) or (518_AT3 and 4905_AT1 and 515_AT3 and 521_AT1 and 10632_AT1 and 10476_AT1 and 522_AT5 and 9551_AT2) or (4905_AT1 and 515_AT2 and 522_AT1 and 516_AT2 and 521_AT1 and 10632_AT1 and 10476_AT1 and 9551_AT2) or (518_AT3 and 4905_AT1 and 515_AT2 and 521_AT1 and 10632_AT1 and 10476_AT1 and 522_AT4 and 9551_AT2) or (517_AT1 and 4905_AT1 and 10476_AT2 and 521_AT1 and 515_AT1 and 10632_AT1 and 9551_AT3 and 522_AT5) or (4905_AT1 and 522_AT2 and 516_AT2 and 521_AT1 and 515_AT1 and 10632_AT1 and 10476_AT1 and 9551_AT3) or (4905_AT1 and 10476_AT2 and 521_AT1 and 515_AT1 and 10632_AT1 and 9551_AT3 and 522_AT4 and 518_AT2) or (4905_AT1 and 522_AT1 and 521_AT1 and 518_AT1 and 515_AT1 and 10632_AT1 and 10476_AT1 and 9551_AT3) or (517_AT1 and 4905_AT1 and 9551_AT1 and 515_AT3 and 521_AT1 and 10632_AT1 and 10476_AT1 and 522_AT3) or (518_AT3 and 4905_AT1 and 521_AT1 and 515_AT1 and 10632_AT1 and 10476_AT1 and 9551_AT3 and 522_AT4) or (4905_AT1 and 515_AT3 and 10476_AT2 and 522_AT1 and 516_AT2 and 521_AT1 and 10632_AT1 and 9551_AT3) or (4905_AT1 and 515_AT3 and 522_AT1 and 521_AT1 and 10632_AT1 and 10476_AT1 and 9551_AT3 and 518_AT2) or (4905_AT1 and 516_AT1 and 515_AT3 and 521_AT1 and 10632_AT1 and 10476_AT1 and 9551_AT3 and 522_AT3) or (517_AT1 and 4905_AT1 and 9551_AT1 and 515_AT2 and 522_AT1 and 521_AT1 and 10632_AT1 and 10476_AT1) or (4905_AT1 and 9551_AT1 and 515_AT3 and 521_AT1 and 10632_AT1 and 10476_AT1 and 517_AT2 and 522_AT4) or (4905_AT1 and 9551_AT1 and 515_AT3 and 522_AT2 and 10476_AT2 and 516_AT2 and 521_AT1 and 10632_AT1) or (4905_AT1 and 516_AT1 and 515_AT2 and 10476_AT2 and 522_AT1 and 521_AT1 and 10632_AT1 and 9551_AT2) or (4905_AT1 and 515_AT2 and 521_AT1 and 518_AT1 and 10632_AT1 and 10476_AT1 and 522_AT4 and 9551_AT2) or (518_AT3 and 4905_AT1 and 515_AT3 and 522_AT1 and 521_AT1 and 10632_AT1 and 10476_AT1 and 9551_AT3) or (4905_AT1 and 522_AT1 and 521_AT1 and 515_AT1 and 10632_AT1 and 10476_AT1 and 517_AT2 and 9551_AT2) or (4905_AT1 and 516_AT1 and 9551_AT1 and 515_AT2 and 10476_AT2 and 521_AT1 and 10632_AT1 and 522_AT5) or (4905_AT1 and 516_AT1 and 9551_AT1 and 515_AT2 and 10476_AT2 and 521_AT1 and 10632_AT1 and 522_AT4) or (4905_AT1 and 522_AT1 and 521_AT1 and 515_AT1 and 10632_AT1 and 10476_AT1 and 517_AT2 and 9551_AT3) or (4905_AT1 and 515_AT2 and 522_AT1 and 521_AT1 and 518_AT1 and 10632_AT1 and 10476_AT1 and 9551_AT3) or (518_AT3 and 4905_AT1 and 521_AT1 and 515_AT1 and 10632_AT1 and 10476_AT1 and 9551_AT3 and 522_AT3) or (517_AT1 and 4905_AT1 and 515_AT2